Microbial metabolism in diverse environments - Lawsonella clevelandensis
KEGG pathway cbq01120
Organism: Lawsonella clevelandensis (Prokaryotes > Bacteria > Actinomycetota > Lawsonella)
Derived from the reference map by orthology, which does not show that the pathway is active here.
Class: Pathway map

Pentose phosphate pathway, non-oxidative phase, fructose-6P => ribose-5P (module M00007, complete in this genome)
(1) D-Fructose 6-phosphate + D-Glyceraldehyde 3-phosphate <=> D-Erythrose 4-phosphate + D-Xylulose 5-phosphate (R01067, EC 2.2.1.1). Catalysed by transketolase: AL705_00275, AL705_07025, AL705_07030.
(2) D-Erythrose 4-phosphate + D-Fructose 6-phosphate <=> Sedoheptulose 7-phosphate + D-Glyceraldehyde 3-phosphate. Sedoheptulose 7-phosphate + D-Glyceraldehyde 3-phosphate <=> D-Erythrose 4-phosphate + D-Fructose 6-phosphate (R08575, EC 2.2.1.2). Catalysed by transaldolase: AL705_00280.
(3) Sedoheptulose 7-phosphate + D-Glyceraldehyde 3-phosphate <=> D-Ribose 5-phosphate + D-Xylulose 5-phosphate (R01641, EC 2.2.1.1). Catalysed by transketolase: AL705_00275, AL705_07025, AL705_07030.
(4) D-Xylulose 5-phosphate <=> D-Ribulose 5-phosphate. D-Ribulose 5-phosphate <=> D-Xylulose 5-phosphate (R01529, EC 5.1.3.1). Catalysed by ribulose-phosphate 3-epimerase: AL705_00345.
(5) D-Ribulose 5-phosphate <=> D-Ribose 5-phosphate. D-Ribose 5-phosphate <=> D-Ribulose 5-phosphate (R01056, EC 5.3.1.6). Catalysed by ribose 5-phosphate isomerase B: AL705_07050.

Phosphate acetyltransferase-acetate kinase pathway, acetyl-CoA => acetate (module M00579, complete in this genome)
(1) Acetyl-CoA <=> Acetyl phosphate. Acetyl-CoA + Orthophosphate <=> CoA + Acetyl phosphate (R00230, EC 2.3.1.8). Catalysed by phosphate acetyltransferase: AL705_03545.
(2) Acetyl phosphate <=> Acetate. ATP + Acetate <=> ADP + Acetyl phosphate (R00315, EC 2.7.2.1). Catalysed by acetate kinase: AL705_03540.

Reductive pentose phosphate cycle (Calvin cycle) (module M00165, partly present)
(1) CO2 + D-Ribulose 1,5-bisphosphate <=> 3-Phospho-D-glycerate. Reaction R00024. No gene is listed for this step.
(2) 3-Phospho-D-glycerate <=> 3-Phospho-D-glyceroyl phosphate. ATP + 3-Phospho-D-glycerate <=> ADP + 3-Phospho-D-glyceroyl phosphate (R01512, EC 2.7.2.3). Catalysed by phosphoglycerate kinase: pgk (AL705_00295).
(3) 3-Phospho-D-glyceroyl phosphate <=> D-Glyceraldehyde 3-phosphate. D-Glyceraldehyde 3-phosphate + Orthophosphate + NAD+ <=> 3-Phospho-D-glyceroyl phosphate + NADH + H+ (R01061, EC 1.2.1.12). Catalysed by glyceraldehyde 3-phosphate dehydrogenase (phosphorylating): AL705_00300.
(4) D-Glyceraldehyde 3-phosphate <=> Glycerone phosphate (R01015, EC 5.3.1.1). Catalysed by triosephosphate isomerase (TIM): AL705_00290.
(5) D-Glyceraldehyde 3-phosphate + Glycerone phosphate <=> D-Fructose 1,6-bisphosphate. D-Fructose 1,6-bisphosphate <=> Glycerone phosphate + D-Glyceraldehyde 3-phosphate (R01068, EC 4.1.2.13). Catalysed by fructose-bisphosphate aldolase, class II: AL705_05555.
(6) D-Fructose 1,6-bisphosphate <=> D-Fructose 6-phosphate. D-Fructose 1,6-bisphosphate + H2O <=> D-Fructose 6-phosphate + Orthophosphate (R00762, EC 3.1.3.11). Catalysed by fructose-1,6-bisphosphatase II: glpX (AL705_01910).
(7) D-Fructose 6-phosphate + D-Glyceraldehyde 3-phosphate <=> D-Erythrose 4-phosphate + D-Xylulose 5-phosphate. Reaction R01067 (AL705_00275, AL705_07025, AL705_07030), as in step 1 of module M00007.
(8) D-Erythrose 4-phosphate + Glycerone phosphate <=> Sedoheptulose 1,7-bisphosphate. Sedoheptulose 1,7-bisphosphate <=> Glycerone phosphate + D-Erythrose 4-phosphate (R01829, EC 4.1.2.13). Catalysed by fructose-bisphosphate aldolase, class II: AL705_05555.
(9) From the product of step 7: D-Erythrose 4-phosphate + D-Fructose 6-phosphate <=> Sedoheptulose 7-phosphate + D-Glyceraldehyde 3-phosphate. Reaction R08575 (AL705_00280), as in step 2 of module M00007.
(10) From the product of step 8: Sedoheptulose 1,7-bisphosphate <=> Sedoheptulose 7-phosphate. Reaction R01845. No gene is listed for this step.
(11) Sedoheptulose 7-phosphate + D-Glyceraldehyde 3-phosphate <=> D-Ribose 5-phosphate + D-Xylulose 5-phosphate. Reaction R01641 (AL705_00275, AL705_07025, AL705_07030), as in step 3 of module M00007.
(12) D-Ribose 5-phosphate <=> D-Ribulose 5-phosphate. Reaction R01056 (AL705_07050), as in step 5 of module M00007.
(13) From the product of step 11: D-Xylulose 5-phosphate <=> D-Ribulose 5-phosphate. Reaction R01529 (AL705_00345), as in step 4 of module M00007.
(14) D-Ribulose 5-phosphate <=> D-Ribulose 1,5-bisphosphate. Reaction R01523. No gene is listed for this step.

Reductive citrate cycle (Arnon-Buchanan cycle) (module M00173, partly present)
(1) Acetyl-CoA <=> Pyruvate. 2 Reduced ferredoxin + Acetyl-CoA + CO2 + 2 H+ <=> 2 Oxidized ferredoxin + Pyruvate + CoA (R01196, EC 1.2.7.1). Catalysed by pyruvate ferredoxin oxidoreductase alpha subunit: porA (AL705_00700); pyruvate ferredoxin oxidoreductase beta subunit: AL705_00705; pyruvate ferredoxin oxidoreductase gamma subunit: AL705_00695.
(2) Pyruvate <=> Phosphoenolpyruvate. Reaction R00199 or R00206. No gene is listed for this step.
(3) Phosphoenolpyruvate <=> Oxaloacetate. Reaction R00345. No gene is listed for this step.
(4) Oxaloacetate <=> (S)-Malate. (S)-Malate + NAD+ <=> Oxaloacetate + NADH + H+ (R00342, EC 1.1.1.37). Catalysed by malate dehydrogenase: AL705_07105.
(5) (S)-Malate <=> Fumarate. (S)-Malate <=> Fumarate + H2O (R01082, EC 4.2.1.2). Catalysed by fumarate hydratase, class I: AL705_01825; fumarate hydratase, class II: aspA (AL705_01820).
(6) Fumarate <=> Succinate. Quinone + Succinate <=> Hydroquinone + Fumarate (R02164, EC 1.3.5.1). Catalysed by succinate dehydrogenase flavoprotein subunit: sdhA (AL705_03375); succinate dehydrogenase iron-sulfur subunit: AL705_03370.
(7) Succinate <=> Succinyl-CoA. ATP + Succinate + CoA <=> ADP + Orthophosphate + Succinyl-CoA (R00405, EC 6.2.1.5). Catalysed by succinyl-CoA synthetase alpha subunit: AL705_02255; succinyl-CoA synthetase beta subunit: AL705_02260.
(8) Succinyl-CoA <=> 2-Oxoglutarate. Reaction R01197. No gene is listed for this step.
(9) 2-Oxoglutarate <=> Isocitrate. Isocitrate + NADP+ <=> 2-Oxoglutarate + CO2 + NADPH + H+ (R00267, EC 1.1.1.42). Catalysed by isocitrate dehydrogenase: AL705_06285.
(10) Isocitrate <=> cis-Aconitate. Isocitrate <=> cis-Aconitate + H2O (R01900, EC 4.2.1.3). Catalysed by aconitate hydratase A / 2-methylisocitrate dehydratase: acnA (AL705_00220).
(11) cis-Aconitate <=> Citrate. Citrate <=> cis-Aconitate + H2O (R01325, EC 4.2.1.3). Catalysed by aconitate hydratase A / 2-methylisocitrate dehydratase: acnA.
(12) Citrate <=> (3S)-Citryl-CoA. Reaction R01322. No gene is listed for this step.
(13) (3S)-Citryl-CoA <=> Oxaloacetate + Acetyl-CoA. Reaction R00354. No gene is listed for this step.

Pentose phosphate pathway (Pentose phosphate cycle) (module M00004, partly present)
(1) beta-D-Glucose 6-phosphate <=> D-Glucono-1,5-lactone 6-phosphate. Reaction R02736 or R10907. No gene is listed for this step.
(2) D-Glucono-1,5-lactone 6-phosphate <=> 6-Phospho-D-gluconate. Reaction R02035. No gene is listed for this step.
(3) 6-Phospho-D-gluconate <=> D-Ribulose 5-phosphate. Reaction R01528 or R10221. No gene is listed for this step.
(4) D-Ribulose 5-phosphate <=> D-Xylulose 5-phosphate. Reaction R01529 (AL705_00345), as in step 4 of module M00007.
(5) From the product of step 3: D-Ribulose 5-phosphate <=> D-Ribose 5-phosphate. Reaction R01056 (AL705_07050), as in step 5 of module M00007.
(6) D-Ribose 5-phosphate + D-Xylulose 5-phosphate <=> Sedoheptulose 7-phosphate + D-Glyceraldehyde 3-phosphate. Reaction R01641 (AL705_00275, AL705_07025, AL705_07030), as in step 3 of module M00007.
(7) Sedoheptulose 7-phosphate + D-Glyceraldehyde 3-phosphate <=> D-Erythrose 4-phosphate + D-Fructose 6-phosphate. Reaction R08575 (AL705_00280), as in step 2 of module M00007.
(8) D-Erythrose 4-phosphate + D-Xylulose 5-phosphate <=> D-Fructose 6-phosphate + D-Glyceraldehyde 3-phosphate. Reaction R01067 (AL705_00275, AL705_07025, AL705_07030), as in step 1 of module M00007.
(9) D-Fructose 6-phosphate <=> alpha-D-Glucose 6-phosphate. alpha-D-Glucose 6-phosphate <=> D-Fructose 6-phosphate (R13199, EC 5.3.1.9). Catalysed by glucose-6-phosphate isomerase: AL705_02280.
(10) alpha-D-Glucose 6-phosphate <=> beta-D-Glucose 6-phosphate (R02739, EC 5.3.1.9). Catalysed by glucose-6-phosphate isomerase: AL705_02280.

Further reactions
  Acetyl-CoA <=> Malonyl-CoA. ATP + Acetyl-CoA + HCO3- <=> ADP + Orthophosphate + Malonyl-CoA (R00742, EC 6.4.1.2). Catalysed by acetyl-CoA/propionyl-CoA/long-chain acyl-CoA carboxylase, biotin carboxylase, biotin carboxyl carrier protein: AL705_06350.
  Propanoyl-CoA <=> (S)-Methylmalonyl-CoA. ATP + Propanoyl-CoA + HCO3- <=> ADP + Orthophosphate + (S)-Methylmalonyl-CoA (R01859, EC 6.4.1.3). Catalysed by acetyl-CoA/propionyl-CoA/long-chain acyl-CoA carboxylase, biotin carboxylase, biotin carboxyl carrier protein: AL705_06350; propionyl-CoA/long-chain acyl-CoA carboxylase carboxyl transferase subunit: AL705_06375; acyl-CoA carboxylase epsilon subunit: AL705_06365.
  Oxaloacetate + Acetyl-CoA <=> Citrate. Citrate + CoA <=> Acetyl-CoA + H2O + Oxaloacetate (R00351, EC 2.3.3.1). Catalysed by citrate synthase: AL705_02360.
  Isocitrate <=> Oxalosuccinate. Isocitrate + NADP+ <=> Oxalosuccinate + NADPH + H+ (R01899, EC 1.1.1.42). Catalysed by isocitrate dehydrogenase: AL705_06285.
  Oxalosuccinate <=> 2-Oxoglutarate. Oxalosuccinate <=> 2-Oxoglutarate + CO2 (R00268, EC 1.1.1.42). Catalysed by isocitrate dehydrogenase: AL705_06285.
  2-Oxoglutarate <=> L-Glutamate. L-Glutamate + NADP+ + H2O <=> 2-Oxoglutarate + Ammonia + NADPH + H+ (R00248, EC 1.4.1.4). Catalysed by glutamate dehydrogenase (NADP+): AL705_08265.
  5-Oxopentanoate <=> Glutarate. 5-Oxopentanoate + NAD+ + H2O <=> Glutarate + NADH + H+ (R02401, EC 1.2.1.20). Catalysed by succinate-semialdehyde dehydrogenase / glutarate-semialdehyde dehydrogenase: AL705_04395.
  Glycine <=> L-Serine. 5,10-Methylenetetrahydrofolate + Glycine + H2O <=> Tetrahydrofolate + L-Serine (R00945, EC 2.1.2.1). Catalysed by glycine hydroxymethyltransferase: AL705_01920.
  2-Phospho-D-glycerate <=> Phosphoenolpyruvate. 2-Phospho-D-glycerate <=> Phosphoenolpyruvate + H2O (R00658, EC 4.2.1.11). Catalysed by enolase 1/2/3: eno (AL705_01975).
  Acetate <=> Acetyl-CoA. ATP + Acetate + CoA <=> AMP + Diphosphate + Acetyl-CoA (R00235, EC 6.2.1.1). Catalysed by acetyl-CoA synthetase: AL705_04920.
  10-Formyltetrahydrofolate <=> 5,10-Methenyltetrahydrofolate. 5,10-Methenyltetrahydrofolate + H2O <=> 10-Formyltetrahydrofolate + H+ (R01655, EC 3.5.4.9). Catalysed by methylenetetrahydrofolate dehydrogenase (NADP+) / methenyltetrahydrofolate cyclohydrolase: AL705_06255.
  5,10-Methenyltetrahydrofolate <=> 5,10-Methylenetetrahydrofolate. 5,10-Methylenetetrahydrofolate + NADP+ <=> 5,10-Methenyltetrahydrofolate + NADPH (R01220, EC 1.5.1.5). Catalysed by methylenetetrahydrofolate dehydrogenase (NADP+) / methenyltetrahydrofolate cyclohydrolase: AL705_06255.
  5,10-Methylenetetrahydrofolate <=> 5-Methyltetrahydrofolate. 5-Methyltetrahydrofolate + NAD+ <=> 5,10-Methylenetetrahydrofolate + NADH + H+ (R07168, EC 1.5.1.54). Catalysed by methylenetetrahydrofolate reductase (NADH): AL705_07715.
  (2R)-3-Sulfolactate <=> 3-Sulfopyruvate. (2R)-3-Sulfolactate + NAD+ <=> 3-Sulfopyruvate + NADH + H+ (R07136, EC 1.1.1.37). Catalysed by malate dehydrogenase: AL705_07105.
  L-Aspartate <=> 4-Phospho-L-aspartate. ATP + L-Aspartate <=> ADP + 4-Phospho-L-aspartate (R00480, EC 2.7.2.4). Catalysed by aspartate kinase: AL705_05660.
  4-Phospho-L-aspartate <=> L-Aspartate 4-semialdehyde. L-Aspartate 4-semialdehyde + Orthophosphate + NADP+ <=> 4-Phospho-L-aspartate + NADPH + H+ (R02291, EC 1.2.1.11). Catalysed by aspartate-semialdehyde dehydrogenase: AL705_05665.
  D-Fructose 6-phosphate <=> D-Fructose 1,6-bisphosphate. ATP + D-Fructose 6-phosphate <=> ADP + D-Fructose 1,6-bisphosphate (R00756, EC 2.7.1.11). Catalysed by ATP-dependent phosphofructokinase / diphosphate-dependent phosphofructokinase: AL705_01395.
  (Z)-But-2-ene-1,2,3-tricarboxylate <=> (2S,3R)-3-Hydroxybutane-1,2,3-tricarboxylate. (2S,3R)-3-Hydroxybutane-1,2,3-tricarboxylate <=> (Z)-But-2-ene-1,2,3-tricarboxylate + H2O (R04425, EC 4.2.1.99). Catalysed by aconitate hydratase A / 2-methylisocitrate dehydratase: acnA.
  Pyruvate <=> Phosphoenolpyruvate. ATP + Pyruvate <=> ADP + Phosphoenolpyruvate (R00200, EC 2.7.1.40). Catalysed by pyruvate kinase: AL705_04360, AL705_07980.
  Pyruvate <=> Acetyl-CoA. Pyruvate + CoA + NAD+ <=> Acetyl-CoA + CO2 + NADH + H+ (R00209, EC 1.2.1.104). Catalysed by dihydrolipoyl dehydrogenase: AL705_03400; pyruvate dehydrogenase E2 component (dihydrolipoyllysine-residue acetyltransferase): AL705_07615.
  Pyruvate <=> Acetyl-CoA. Acetyl-CoA + Formate <=> CoA + Pyruvate (R00212, EC 2.3.1.54). Catalysed by formate C-acetyltransferase: AL705_01835.
  Succinate semialdehyde <=> Succinate. Succinate semialdehyde + NAD+ + H2O <=> Succinate + NADH + H+ (R00713, EC 1.2.1.16). Catalysed by succinate-semialdehyde dehydrogenase / glutarate-semialdehyde dehydrogenase: AL705_04395.
  Succinate semialdehyde <=> Succinate. Succinate semialdehyde + NADP+ + H2O <=> Succinate + NADPH + H+ (R00714, EC 1.2.1.16, 1.2.1.79). Catalysed by succinate-semialdehyde dehydrogenase / glutarate-semialdehyde dehydrogenase: AL705_04395.
  Oxaloacetate <=> Phosphoenolpyruvate. GTP + Oxaloacetate <=> GDP + Phosphoenolpyruvate + CO2 (R00431, EC 4.1.1.32). Catalysed by phosphoenolpyruvate carboxykinase (GTP): AL705_05015, AL705_05300.
  Oxaloacetate <=> Phosphoenolpyruvate. ITP + Oxaloacetate <=> IDP + Phosphoenolpyruvate + CO2 (R00726, EC 4.1.1.32). Catalysed by phosphoenolpyruvate carboxykinase (GTP): AL705_05015, AL705_05300.
  2-Oxoglutarate <=> Succinyl-CoA. 2-Oxoglutarate + CoA + NAD+ <=> Succinyl-CoA + CO2 + NADH + H+ (R08549, EC 1.2.1.105). Catalysed by dihydrolipoyl dehydrogenase: AL705_03400; multifunctional 2-oxoglutarate metabolism enzyme: kgd (AL705_01675).
  L-Glutamate <=> L-Glutamyl-tRNA(Glu). tRNA(Glu) + L-Glutamate + ATP <=> L-Glutamyl-tRNA(Glu) + Diphosphate + AMP (R05578, EC 6.1.1.17). Catalysed by glutamyl-tRNA synthetase: AL705_01340.
  (S)-4-Amino-5-oxopentanoate <=> 5-Aminolevulinate. 5-Aminolevulinate <=> (S)-4-Amino-5-oxopentanoate (R02272, EC 5.4.3.8). Catalysed by glutamate-1-semialdehyde 2,1-aminomutase: AL705_06460.
  Uroporphyrinogen III <=> Precorrin 2. 2 S-Adenosyl-L-methionine + Uroporphyrinogen III <=> 2 S-Adenosyl-L-homocysteine + Precorrin 2 (R03194, EC 2.1.1.107). Catalysed by uroporphyrin-III C-methyltransferase: AL705_01065.
  3-Phospho-D-glycerate <=> 3-Phosphonooxypyruvate. 3-Phospho-D-glycerate + NAD+ <=> 3-Phosphonooxypyruvate + NADH + H+ (R01513, EC 1.1.1.95). Catalysed by D-3-phosphoglycerate dehydrogenase / 2-oxoglutarate reductase: AL705_01360.
  D-Fructose 6-phosphate <=> D-Fructose 1,6-bisphosphate. Diphosphate + D-Fructose 6-phosphate <=> Orthophosphate + D-Fructose 1,6-bisphosphate (R00764, EC 2.7.1.90). Catalysed by ATP-dependent phosphofructokinase / diphosphate-dependent phosphofructokinase: AL705_01395.
  D-Ribose 5-phosphate <=> 5-Phospho-alpha-D-ribose 1-diphosphate. ATP + D-Ribose 5-phosphate <=> AMP + 5-Phospho-alpha-D-ribose 1-diphosphate (R01049, EC 2.7.6.1). Catalysed by ribose-phosphate pyrophosphokinase: AL705_02020.
  L-Serine <=> O-Acetyl-L-serine. L-Serine + Acetyl-CoA <=> O-Acetyl-L-serine + CoA (R00586, EC 2.3.1.30). Catalysed by serine O-acetyltransferase: AL705_02005.
  Hydrogen sulfide + O-Acetyl-L-serine <=> Acetate + L-Cysteine. O-Acetyl-L-serine + Hydrogen sulfide <=> L-Cysteine + Acetate (R00897, EC 2.5.1.47). Catalysed by cysteine synthase: AL705_02010.
  L-Serine <=> 5,10-Methylenetetrahydromethanopterin. L-Serine + 5,6,7,8-Tetrahydromethanopterin <=> 5,10-Methylenetetrahydromethanopterin + Glycine + H2O (R09099, EC 2.1.2.1). Catalysed by glycine hydroxymethyltransferase: AL705_01920.
  2-Phospho-D-glycerate <=> 3-Phospho-D-glycerate (R01518, EC 5.4.2.11). Catalysed by 2,3-bisphosphoglycerate-dependent phosphoglycerate mutase: gpmA (AL705_03305).
  alpha-D-Glucose 6-phosphate <=> beta-D-Fructose 6-phosphate (R02740, EC 5.3.1.9). Catalysed by glucose-6-phosphate isomerase: AL705_02280.
  L-Aspartate 4-semialdehyde <=> (2S,4S)-4-Hydroxy-2,3,4,5-tetrahydrodipicolinate. L-Aspartate 4-semialdehyde + Pyruvate <=> (2S,4S)-4-Hydroxy-2,3,4,5-tetrahydrodipicolinate + H2O (R10147, EC 4.3.3.7). Catalysed by 4-hydroxy-tetrahydrodipicolinate synthase: AL705_00940.
  Ammonia <=> L-Glutamine. ATP + L-Glutamate + Ammonia <=> ADP + Orthophosphate + L-Glutamine (R00253, EC 6.3.1.2). Catalysed by glutamine synthetase: AL705_07525, AL705_07595.
  3'-Phosphoadenylyl sulfate <=> Adenylyl sulfate. 3'-Phosphoadenylyl sulfate + H2O <=> Adenylyl sulfate + Orthophosphate (R00508, EC 3.1.3.7). Catalysed by 3'(2'), 5'-bisphosphate nucleotidase: AL705_02285; bifunctional oligoribonuclease and PAP phosphatase NrnA: AL705_01010.
  Thiosulfate <=> Sulfite. Thiosulfate + Cyanide ion <=> Sulfite + Thiocyanate (R01931, EC 2.8.1.1). Catalysed by thiosulfate/3-mercaptopyruvate sulfurtransferase: AL705_05525, AL705_06355.
  D-Glucose 1-phosphate <=> UDP-glucose. UTP + D-Glucose 1-phosphate <=> Diphosphate + UDP-glucose (R00289, EC 2.7.7.9). Catalysed by UTP--glucose-1-phosphate uridylyltransferase: AL705_02155.
  O-Phospho-L-serine <=> L-Serine. O-Phospho-L-serine + H2O <=> L-Serine + Orthophosphate (R00582, EC 3.1.3.3). Catalysed by phosphoserine phosphatase: AL705_06860.
  D-Fructose 1-phosphate <=> Glycerone phosphate. D-Fructose 1-phosphate <=> Glycerone phosphate + D-Glyceraldehyde (R02568, EC 4.1.2.13). Catalysed by fructose-bisphosphate aldolase, class II: AL705_05555.
  beta-D-Glucose <=> beta-D-Glucose 6-phosphate. ATP + beta-D-Glucose <=> ADP + beta-D-Glucose 6-phosphate (R01600, EC 2.7.1.2). Catalysed by glucokinase: AL705_07680.
  beta-D-Glucose <=> beta-D-Glucose 6-phosphate. Polyphosphate + beta-D-Glucose <=> Polyphosphate + beta-D-Glucose 6-phosphate (R02187, EC 2.7.1.63). Catalysed by polyphosphate glucokinase: AL705_00720.
  alpha-D-Glucose <=> alpha-D-Glucose 6-phosphate. ATP + alpha-D-Glucose <=> ADP + alpha-D-Glucose 6-phosphate (R01786, EC 2.7.1.2). Catalysed by glucokinase: AL705_07680.
  alpha-D-Glucose <=> alpha-D-Glucose 6-phosphate. Polyphosphate + alpha-D-Glucose <=> Polyphosphate + alpha-D-Glucose 6-phosphate (R02189, EC 2.7.1.63). Catalysed by polyphosphate glucokinase: AL705_00720.
  D-Glucose 1-phosphate <=> alpha-D-Glucose 6-phosphate (R00959, EC 5.4.2.2). Catalysed by phosphoglucomutase: AL705_06815.
  L-Homoserine <=> O-Phospho-L-homoserine. ATP + L-Homoserine <=> ADP + O-Phospho-L-homoserine (R01771, EC 2.7.1.39). Catalysed by homoserine kinase: AL705_01605.
  O-Phospho-L-homoserine <=> L-Threonine. O-Phospho-L-homoserine + H2O <=> L-Threonine + Orthophosphate (R01466, EC 4.2.3.1). Catalysed by threonine synthase: AL705_03465.
  L-Homoserine <=> L-Aspartate 4-semialdehyde. L-Homoserine + NAD+ <=> L-Aspartate 4-semialdehyde + NADH + H+ (R01773, EC 1.1.1.3). Catalysed by homoserine dehydrogenase: AL705_01610.
  L-Homoserine <=> L-Aspartate 4-semialdehyde. L-Homoserine + NADP+ <=> L-Aspartate 4-semialdehyde + NADPH + H+ (R01775, EC 1.1.1.3). Catalysed by homoserine dehydrogenase: AL705_01610.
  L-Homoserine <=> O-Succinyl-L-homoserine. Succinyl-CoA + L-Homoserine <=> CoA + O-Succinyl-L-homoserine (R01777, EC 2.3.1.46). Catalysed by homoserine O-acetyltransferase/O-succinyltransferase: AL705_06265.
  Androstenedione <=> Androsta-1,4-diene-3,17-dione. Androstenedione + Acceptor <=> Androsta-1,4-diene-3,17-dione + Reduced acceptor (R09884, EC 1.3.99.4). Catalysed by 3-oxosteroid 1-dehydrogenase: AL705_04915.
  N-Succinyl-LL-2,6-diaminoheptanedioate <=> LL-2,6-Diaminoheptanedioate. N-Succinyl-LL-2,6-diaminoheptanedioate + H2O <=> Succinate + LL-2,6-Diaminoheptanedioate (R02734, EC 3.5.1.18). Catalysed by succinyl-diaminopimelate desuccinylase: AL705_01775.
  LL-2,6-Diaminoheptanedioate <=> meso-2,6-Diaminoheptanedioate (R02735, EC 5.1.1.7). Catalysed by diaminopimelate epimerase: AL705_00845.
  meso-2,6-Diaminoheptanedioate <=> L-Lysine. meso-2,6-Diaminoheptanedioate <=> L-Lysine + CO2 (R00451, EC 4.1.1.20). Catalysed by diaminopimelate decarboxylase: AL705_01615.
  L-Fuculose 1-phosphate <=> (S)-Lactaldehyde + Glycerone phosphate. L-Fuculose 1-phosphate <=> Glycerone phosphate + (S)-Lactaldehyde (R02262, EC 4.1.2.17). Catalysed by L-fuculose-phosphate aldolase: AL705_03270.
  D-Fructose <=> D-Fructose 1-phosphate. Protein N(pi)-phospho-L-histidine + D-Fructose <=> Protein histidine + D-Fructose 1-phosphate (R03232, EC 2.7.1.202). Catalysed by fructose PTS system EIIBC or EIIC component: AL705_00830.
  D-Allose 6-phosphate <=> D-Allulose 6-phosphate (R09030, EC 5.3.1.6). Catalysed by ribose 5-phosphate isomerase B: AL705_07050.
  O-Phospho-L-serine <=> 3-Phosphonooxypyruvate. O-Phospho-L-serine + 2-Oxoglutarate <=> 3-Phosphonooxypyruvate + L-Glutamate (R04173, EC 2.6.1.52). Catalysed by phosphoserine aminotransferase: AL705_02370.
  2,3,4,5-Tetrahydrodipicolinate <=> (2S,4S)-4-Hydroxy-2,3,4,5-tetrahydrodipicolinate. 2,3,4,5-Tetrahydrodipicolinate + NAD+ + H2O <=> (2S,4S)-4-Hydroxy-2,3,4,5-tetrahydrodipicolinate + NADH + H+ (R04198, EC 1.17.1.8). Catalysed by 4-hydroxy-tetrahydrodipicolinate reductase: AL705_00950.
  2,3,4,5-Tetrahydrodipicolinate <=> (2S,4S)-4-Hydroxy-2,3,4,5-tetrahydrodipicolinate. 2,3,4,5-Tetrahydrodipicolinate + NADP+ + H2O <=> (2S,4S)-4-Hydroxy-2,3,4,5-tetrahydrodipicolinate + NADPH + H+ (R04199, EC 1.17.1.8). Catalysed by 4-hydroxy-tetrahydrodipicolinate reductase: AL705_00950.
  2,3,4,5-Tetrahydrodipicolinate <=> N-Succinyl-2-L-amino-6-oxoheptanedioate. Succinyl-CoA + 2,3,4,5-Tetrahydrodipicolinate + H2O <=> CoA + N-Succinyl-2-L-amino-6-oxoheptanedioate (R04365, EC 2.3.1.117). Catalysed by 2,3,4,5-tetrahydropyridine-2,6-dicarboxylate N-succinyltransferase: AL705_01780.
  N-Succinyl-LL-2,6-diaminoheptanedioate <=> N-Succinyl-2-L-amino-6-oxoheptanedioate. N-Succinyl-LL-2,6-diaminoheptanedioate + 2-Oxoglutarate <=> N-Succinyl-2-L-amino-6-oxoheptanedioate + L-Glutamate (R04475, EC 2.6.1.17). Catalysed by acetylornithine/N-succinyldiaminopimelate aminotransferase: AL705_08125.
  Phenylpropanoate <=> trans-Cinnamate. Phenylpropanoate + NAD+ <=> trans-Cinnamate + NADH + H+ (R02252, EC 1.3.1.31). Catalysed by 2-enoate reductase: AL705_05955.
  2,4-Diamino-6-nitrotoluene <=> 2,4-Diamino-6-hydroxylaminotoluene (R08034, EC 1.2.7.1). Catalysed by pyruvate ferredoxin oxidoreductase alpha subunit: porA; pyruvate ferredoxin oxidoreductase beta subunit: AL705_00705; pyruvate ferredoxin oxidoreductase gamma subunit: AL705_00695.
  5alpha-Androstane-3,17-dione <=> Androstenedione. 5alpha-Androstane-3,17-dione + Acceptor <=> Androstenedione + Reduced acceptor (R01834, EC 1.3.99.5). Catalysed by 3-oxo-5alpha-steroid 4-dehydrogenase: AL705_03940.

Modules complete in this genome
  Pentose phosphate pathway, non-oxidative phase, fructose-6P => ribose-5P (M00007)
  Phosphate acetyltransferase-acetate kinase pathway, acetyl-CoA => acetate (M00579)

Related pathways
  Glycolysis / Gluconeogenesis; Citrate cycle (TCA cycle); Pentose phosphate pathway; Fructose and mannose metabolism; Purine metabolism; Glycine, serine and threonine metabolism; Lysine biosynthesis; Lysine degradation; Tyrosine metabolism; Phenylalanine metabolism; Inositol phosphate metabolism; Pyruvate metabolism; Glyoxylate and dicarboxylate metabolism; Methane metabolism; Carbon fixation by Calvin cycle; Other carbon fixation pathways; Vitamin B6 metabolism; Nicotinate and nicotinamide metabolism; Nitrogen metabolism; Sulfur metabolism; Steroid degradation
